BiGGr 1045010_61: Threonine and Lysine Metabolism
Organism: Escherichia coli O157 (genome 1045010.61)
19 reactions and 26 genes.
The model file names no subsystems; reactions are grouped by the subsystem or pathway that their identifiers have in BiGG, VMH, KEGG or MetaCyc, so a group may be only a fragment of its pathway.

1. succinyl-diaminopimelate desuccinylase (SDPDS), EC 3.5.1.18
   H2O + N-(3-carboxylatopropionyl)-LL-2,6-diaminopimelate(2-) => (2S,6S)-2,6-diaminopimelic acid dizwitterion + succinate(2-)  (cytosol)
   Genes: LCJNCHEO_03435

2. diaminopimelate epimerase (DAPE), EC 5.1.1.7
   (2S,6S)-2,6-diaminopimelic acid dizwitterion <=> meso-2,6-diaminopimelic acid dizwitterion  (cytosol)
   Genes: LCJNCHEO_01983

3. diaminopimelate decarboxylase (DAPDC), EC 4.1.1.20
   meso-2,6-diaminopimelic acid dizwitterion + hydron => CO2 + L-lysinium(1+)  (cytosol)
   Genes: LCJNCHEO_03053

4. lysine 2,3-aminomutase (LYSAM), EC 5.4.3.2
   L-lysinium(1+) <=> (3S)-3,6-diammoniohexanoate  (cytosol)
   Genes: LCJNCHEO_01620

5. lysine decarboxylase (LYSDC), EC 4.1.1.18
   hydron + L-lysinium(1+) => cadaverine(2+) + CO2  (cytosol)
   Genes: LCJNCHEO_01191 or LCJNCHEO_01635

6. homoserine kinase (HSK), EC 2.7.1.39
   ATP(4-) + L-homoserine => ADP(3-) + hydron + O-phosphonato-L-homoserine(2-)  (cytosol)
   Genes: LCJNCHEO_01373

7. aspartate kinase (ASPK), EC 2.7.2.4
   L-aspartate(1-) + ATP(4-) <=> 4-phosphonato-L-aspartic acid(2-) + ADP(3-)  (cytosol)
   Genes: LCJNCHEO_01374 or LCJNCHEO_01840 or LCJNCHEO_01747

8. aspartate-semialdehyde dehydrogenase (ASAD), EC 1.2.1.11
   L-aspartic acid 4-semialdehyde + NADP(3-) + phosphate <=> 4-phosphonato-L-aspartic acid(2-) + hydron + NADPH(4-)  (cytosol)
   Genes: LCJNCHEO_02457

9. dihydrodipicolinate reductase (NADPH) (DHDPRy), EC 1.3.1.26
   (S)-2,3-dihydrodipicolinate(2-) + hydron + NADPH(4-) => NADP(3-) + (S)-2,3,4,5-tetrahydrodipicolinate(2-)  (cytosol)
   Genes: LCJNCHEO_01345

10. homoserine dehydrogenase (NADPH) (HSDy), EC 1.1.1.3
   L-homoserine + NADP(3-) <=> L-aspartic acid 4-semialdehyde + hydron + NADPH(4-)  (cytosol)
   Genes: LCJNCHEO_01840 or LCJNCHEO_01374

11. dihydrodipicolinate synthase (DHDPS)
   L-aspartic acid 4-semialdehyde + pyruvate => (S)-2,3-dihydrodipicolinate(2-) + 2 H2O + hydron  (cytosol)
   Genes: LCJNCHEO_03427

12. L-allo-threonine dehydrogenase (ATHRDHr), EC 1.1.1.381
   L-allothreonine zwitterion + NADP(3-) <=> L-2-amino-3-oxobutanoic acid + hydron + NADPH(4-)  (cytosol)
   Genes: LCJNCHEO_04729

13. L-2-amino-3-oxobutanoate decarboxylation (spontaneous) (AOBUTDs), EC 1.1.1.381
   L-2-amino-3-oxobutanoic acid + hydron => ammonioacetone + CO2  (cytosol)
   Genes: GAP

14. aminopropanol dehydrogenase reversible (APPLDHr), EC 1.1.1.75, 2.3.1.37
   ammonioacetone + hydron + NADH(2-) <=> (2R)-2-hydroxypropylammonium + NAD(1-)  (cytosol)
   Genes: LCJNCHEO_01835

15. tetrahydrodipicolinate succinylase (THDPS), EC 2.3.1.117
   H2O + succinyl-CoA(5-) + (S)-2,3,4,5-tetrahydrodipicolinate(2-) => coenzyme A(4-) + L-2-succinylamino-6-oxoheptanedioate(3-)  (cytosol)
   Genes: LCJNCHEO_01213

16. succinyldiaminopimelate transaminase (SDPTA), EC 2.6.1.17
   2-oxoglutarate(2-) + N-(3-carboxylatopropionyl)-LL-2,6-diaminopimelate(2-) <=> L-glutamate(1-) + L-2-succinylamino-6-oxoheptanedioate(3-)  (cytosol)
   Genes: LCJNCHEO_02527 or LCJNCHEO_04922 or LCJNCHEO_04335 or LCJNCHEO_03237 or LCJNCHEO_00375

17. phospho-L-threonine phosphatase (periplasmic) (PTHRpp), EC 3.1.3
   H2O + O-phosphonato-L-threonine(2-) => phosphate + L-threonine zwitterion  (periplasm)
   Genes: LCJNCHEO_01715 or LCJNCHEO_00946

18. L-allo-Threonine Aldolase (THRA2)
   L-allothreonine zwitterion => acetaldehyde + glycine  (cytosol)
   Genes: LCJNCHEO_03346 or LCJNCHEO_00410

19. Threonine aldolase (THRA), EC 4.1.2.48, 4.1.2.5
   L-threonine zwitterion => acetaldehyde + glycine  (cytosol)
   Genes: LCJNCHEO_03346 or LCJNCHEO_00410

Genes: LCJNCHEO_01620, LCJNCHEO_03435, LCJNCHEO_01983, LCJNCHEO_01345, LCJNCHEO_01373, LCJNCHEO_02527, LCJNCHEO_04922, LCJNCHEO_04335, LCJNCHEO_03237, LCJNCHEO_00375, LCJNCHEO_03427, LCJNCHEO_01374, LCJNCHEO_01840, LCJNCHEO_01747, LCJNCHEO_02457, LCJNCHEO_03053, LCJNCHEO_01715, LCJNCHEO_00946, LCJNCHEO_01191, LCJNCHEO_01635, LCJNCHEO_01213, LCJNCHEO_03346, LCJNCHEO_00410, LCJNCHEO_04729, LCJNCHEO_01835, GAP